Nitrogen cycle - Ruminococcaceae bacterium CPB6
KEGG pathway rbp01310
Organism: Ruminococcaceae bacterium CPB6 (Prokaryotes > Bacteria > Clostridia > unclassified Oscillospiraceae)
The steps and any description are KEGG's general ones. This genome's genes are matched to them by orthology.
Class: Pathway map

This map is essentially the same as map00910 Nitrogen metabolism, but an emphasis here is how chemical compounds are transformed as a biogeochemical cycle and how different microorganisms are involved in specific transformation processes represented by KEGG module M numbers. They include: nitrogen fixation of converting atmospheric nitrogen to ammonia by diazotrophs, such as Rhizobium and Klebsiella, nitrification or oxidation of ammonia to nitrite and nitrate by denitrifying bacteria, such as Nitrosospira, denitrification or reduction of nitrate ultimately to molecular nitrogen by denitrifying bacteria, such as Pseudomonas, dissimilatory nitrate reduction from nitrate to ammonia by many bacteria including Enterobacteria, and annamox or anaerobic ammonium oxidation for conversion of nitrite and ammonium ion directly to molecular nitrogen by certain Planctomycetota. In the nitrogen cycle, eukaryotes are involved only in the energy-consuming assimilatory nitrate reduction. More details of organism groups responsible for each transformation step can be viewed from Taxonomy mapping.

Reactions:
  Nitrogen => Ammonia. 16 ATP + Nitrogen + 8 Reduced ferredoxin + 8 H+ + 16 H2O <=> 16 Orthophosphate + 16 ADP + 8 Oxidized ferredoxin + 2 Ammonia + Hydrogen (R05185, EC 1.18.6.1). Catalysed by nitrogenase iron protein NifH: B6259_01920, B6259_01935.
